One subsystem of sf301 (PaulineGHG/aucomana), a genome-scale metabolic model of an organism or community that the file does not name: 4 reactions and 10 genes.

1. peptidoglycan synthetase, penicillin-binding protein 1A
   a nascent peptidoglycan with (L-alanyl-γ-D-glutamyl-meso-2,6-diaminopimeloyl-D-alanyl-D-alanine) pentapeptide + H2O => a nascent peptidoglycan with (L-alanyl-γ-D-glutamyl-meso-2,6-diaminopimeloyl-D-alanine) tetrapeptide + D-alanine  (cytosol)
   Genes: (SF0649) or (SF3222) or (SF0789) or (SF4308) or (SF0237) or (SF0141) or (SF3414)

2. RXN-16664
   H2O + a nascent peptidoglycan with (L-alanyl-γ-D-glutamyl-meso-2,6-diaminopimeloyl-D-alanine) tetrapeptide => a nascent peptidoglycan with (L-alanyl-γ-D-glutamyl-meso-2,6-diaminopimelate) tripeptide + D-alanine  (cytosol)
   Genes: SF1182

3. peptidoglycan synthetase, penicillin-binding protein 1A
   a nascent peptidoglycan with (L-alanyl-γ-D-glutamyl-meso-2,6-diaminopimeloyl-D-alanyl-D-alanine) pentapeptide + ditrans,octacis-undecaprenyldiphospho-[(N-acetyl-β-D-glucosaminyl)-(1,4)-]-N-acetyl-α-D-muramoyl-L-alanyl-γ-D-glutamyl-meso-2,6-diaminopimeloyl-D-alanyl-D-alanine => a nascent peptidoglycan with (L-alanyl-γ-D-glutamyl-meso-2,6-diaminopimeloyl-D-alanyl-D-alanine) pentapeptide + di-trans,octa-cis-undecaprenyl diphosphate  (cytosol)
   Genes: (SF0141) or (SF0081) or (SF3414)

4. peptidoglycan transpeptidase (Gram-negative bacteria)
   a peptidoglycan with (L-alanyl-γ-D-glutamyl-meso-2,6-diaminopimeloyl-D-alanine) tetrapeptide + a nascent peptidoglycan with (L-alanyl-γ-D-glutamyl-meso-2,6-diaminopimeloyl-D-alanyl-D-alanine) pentapeptide => a nascent peptidoglycan with D,D cross-links (meso-diaminopimelate containing) + D-alanine  (cytosol)
   Genes: (SF0649) or (SF3222) or (SF0789) or (SF0646) or (SF4308) or (SF0237) or (SF0081) or (SF0141) or (SF3414)

Genes: SF0649, SF3222, SF0789, SF4308, SF0237, SF0141, SF3414, SF0081, SF0646, SF1182

Subsystem: peptidoglycan maturation (meso-diaminopimelate containing)